One subsystem of Lactobacillus casei 32G (Tjmoutinho/Lactobacillus), a genome-scale metabolic model of Lacticaseibacillus casei 32G: 7 reactions and 8 genes.
The model file names no subsystems; reactions are grouped by the subsystem or pathway that their identifiers have in BiGG, VMH, KEGG or MetaCyc, so a group may be only a fragment of its pathway.

1. ATP:thiamine diphosphotransferase, EC 2.7.6.2
   ATP + Thiamin <=> AMP + TPP + H+  (cytosol)
   Genes: 1051652_._3_._peg_._1870

2. ATP:thiamin-phosphate phosphotransferase, EC 2.7.4.16
   ATP + H+ + Thiamine phosphate <=> ADP + TPP  (cytosol)
   Genes: 1051652_._3_._peg_._1215

3. Thiamin hydrolase, EC 3.5.99.2
   H2O + Thiamin => H+ + Toxopyrimidine + 4-Methyl-5--2-hydroxyethyl-thiazole  (cytosol)
   Genes: 1051652_._3_._peg_._425 or 1051652_._3_._peg_._3205

4. ATP:4-amino-5-hydroxymethyl-2-methylpyrimidine 5-phosphotransferase, EC 2.7.1.49
   ATP + Toxopyrimidine <=> ADP + H+ + 4-Amino-5-phosphomethyl-2-methylpyrimidine  (cytosol)
   Genes: 1051652_._3_._peg_._429 or 1051652_._3_._peg_._764

5. ATP:4-amino-2-methyl-5-phosphomethylpyrimidine phosphotransferase, EC 2.7.4.7
   ATP + H+ + 4-Amino-5-phosphomethyl-2-methylpyrimidine <=> ADP + 4-Amino-2-methyl-5-diphosphomethylpyrimidine  (cytosol)
   Genes: 1051652_._3_._peg_._429 or 1051652_._3_._peg_._764

6. 2-methyl-4-amino-5-hydroxymethylpyrimidine-diphosphate:4-methyl-5-(2-phosphoethyl)-thiazole 2-methyl-4-aminopyridine-5-methenyltransferase, EC 2.5.1.3
   4-Methyl-5--2-phosphoethyl-thiazole + 4-Amino-2-methyl-5-diphosphomethylpyrimidine <=> PPi + Thiamine phosphate  (cytosol)
   Genes: 1051652_._3_._peg_._428

7. ATP:4-methyl-5-(2-hydroxyethyl)-thiazole 2-phosphotransferase, EC 2.7.1.50
   ATP + 4-Methyl-5--2-hydroxyethyl-thiazole <=> ADP + H+ + 4-Methyl-5--2-phosphoethyl-thiazole  (cytosol)
   Genes: 1051652_._3_._peg_._427

Genes: 1051652_._3_._peg_._428, 1051652_._3_._peg_._429, 1051652_._3_._peg_._764, 1051652_._3_._peg_._1870, 1051652_._3_._peg_._425, 1051652_._3_._peg_._3205, 1051652_._3_._peg_._427, 1051652_._3_._peg_._1215

Subsystem: Thiamine metabolism